Cardiolipin Biosynthesis CL(11:0/14:0/a-15:0/25:0) (PW185815)

Organism: Homo sapiens
Category: Metabolic

Description:
Cardiolipin (CL) is an important component of the inner mitochondrial membrane where it constitutes about 20% of the total lipid composition. It is essential for the optimal function of numerous enzymes that are involved in mitochondrial energy metabolism (Wikipedia). Cardiolipin biosynthesis occurs mainly in the mitochondria, but there also exists an alternative synthesis route for CDP-diacylglycerol that takes place in the endoplasmic reticulum. This second route may supplement this pathway. All membrane-localized enzymes are coloured dark green in the image. First, dihydroxyacetone phosphate (or glycerone phosphate) from glycolysis is used by the cytosolic enzyme glycerol-3-phosphate dehydrogenase [NAD(+)] to synthesize sn-glycerol 3-phosphate. Second, the mitochondrial outer membrane enzyme glycerol-3-phosphate acyltransferase esterifies an acyl-group to the sn-1 position of sn-glycerol 3-phosphate to form 1-acyl-sn-glycerol 3-phosphate (lysophosphatidic acid or LPA). Third, the enzyme 1-acyl-sn-glycerol-3-phosphate acyltransferase converts LPA into phosphatidic acid (PA or 1,2-diacyl-sn-glycerol 3-phosphate) by esterifying an acyl-group to the sn-2 position of the glycerol backbone. PA is then transferred to the inner mitochondrial membrane to continue cardiolipin synthesis. Fourth, magnesium-dependent phosphatidate cytidylyltransferase catalyzes the conversion of PA into CDP-diacylglycerol. Fifth, CDP-diacylglycerol--glycerol-3-phosphate 3-phosphatidyltransferase synthesizes phosphatidylglycerophosphate (PGP). Sixth, phosphatidylglycerophosphatase and protein-tyrosine phosphatase dephosphorylates PGP to form phosphatidylglycerol (PG). Last, cardiolipin synthase catalyzes the synthesis of cardiolipin by transferring a phosphatidyl group from a second CDP-diacylglycerol to PG. It requires a divalent metal cation cofactor.

Proteins:
Glycerol-3-phosphate dehydrogenase [NAD(+)], cytoplasmic (GPD1, P21695); 1-Acyl-sn-glycerol-3-phosphate acyltransferase epsilon (AGPAT5, Q9NUQ2); Phosphatidate cytidylyltransferase 2 (CDS2, O95674); CDP-diacylglycerol--glycerol-3-phosphate 3-phosphatidyltransferase, mitochondrial (PGS1, Q32NB8); Phosphatidylglycerophosphatase and protein-tyrosine phosphatase 1 (PTPMT1, Q8WUK0); Cardiolipin synthase (CRLS1, Q9UJA2); Glycerol-3-phosphate acyltransferase

Genes in the diagram:
GPAM

Metabolites:
Coenzyme A; Cytidine monophosphate; Cytidine triphosphate; Dihydroxyacetone phosphate; Glycerol 3-phosphate; Hydrogen Ion; NAD; NADH; PG(16:0/16:0); Phosphate; Pyrophosphate; Tetradecanoyl-CoA ; Undecanoyl-CoA; Water

Reactions among these elements:
1. Dihydroxyacetone phosphate + NADH => Glycerol 3-phosphate + NAD; catalysed by Glycerol-3-phosphate dehydrogenase [NAD(+)], cytoplasmic (GPD1)

References:
PMID 16678169, PMID 21173190, PMID 22409430, PMID 18238778